One subsystem of YH_bin_26_pep (JianfengLiu1/Biohydrogen_GEMs_iMeta), a genome-scale metabolic model of an organism or community that the file does not name: 9 reactions and 5 genes.
The model file names no subsystems; reactions are grouped by the subsystem or pathway that their identifiers have in BiGG, VMH, KEGG or MetaCyc, so a group may be only a fragment of its pathway.

reaction | equation | compartment | EC | gene rule | PMID
Aminopyrimidine aminohydrolase | H2O + Thiamin => 4-Amino-5-hydroxymethyl-2-methylpyrimidine + 4-Methyl-5-(2-hydroxyethyl)-thiazole + H+ | cytosol | - | - | -
4-(cytidine 5'-diphospho)-2-C-methyl-D-erythritol kinase | 4-(cytidine 5'-diphospho)-2-C-methyl-D-erythritol + ATP => 2-phospho-4-(cytidine 5'-diphospho)-2-C-methyl-D-erythritol + ADP + H+ | cytosol | - | - | -
6-hydroxymethyl-dihydropterin pyrophosphokinase | 6-hydroxymethyl dihydropterin + ATP => 6-hydroxymethyl-dihydropterin pyrophosphate + AMP + H+ | cytosol | - | YH_bin_26_GM001840 | -
Pyridoxal kinase | ATP + Pyridoxal => ADP + Pyridoxal 5'-phosphate + H+ | cytosol | - | - | -
Staphyloferrin A Mediated Iron Acquisition | Fe2+ + Staphyloferrin A <=> Iron bound extracellular staphyloferrin A | extracellular space | - | YH_bin_26_GM001558 | -
Staphyloferrin B Mediated Iron Acquisition | Fe2+ + Staphyloferrin B <=> Iron bound extracellular staphyloferrin B | extracellular space | - | YH_bin_26_GM001558 | -
Hydrogen peroxide reductase (thioredoxin) | Hydrogen peroxide + Reduced thioredoxin => 2 H2O + Oxidized thioredoxin | cytosol | 1.11.1.15, 1.11.1.16 | YH_bin_26_GM000102 or YH_bin_26_GM002318 or (YH_bin_26_GM000102 and YH_bin_26_GM002318) | -
GcvH-L complex ADP ribosylation | N-Lipoyl gcvh-L protein + NAD+ => N-Lipoyl ADP-ribose gcvh-L protein + Nicotinamide | cytosol | - | - | -
GcvH-L complex reverse ADP ribosylation | N-Lipoyl ADP-ribose gcvh-L protein + H2O => ADPribose + N-Lipoyl gcvh-L protein + H+ | cytosol | - | YH_bin_26_GM001384 | -

Subsystem: Cofactor and Prosthetic Group Metabolism